KBase model GCF_000807255.1: Transport, Inner Membrane
Organism: Clostridium pasteurianum DSM 525 = ATCC 6013
36 reactions and 73 genes.
The model file names no subsystems; reactions are grouped by the subsystem or pathway that their identifiers have in BiGG, VMH, KEGG or MetaCyc, so a group may be only a fragment of its pathway.

- H2O [cytosol] + ATP [cytosol] + Cbl [extracellular space] => ADP [cytosol] + Phosphate [cytosol] + H+ [cytosol] + Cbl [cytosol]. Cob(1)alamin transport via ABC system (EC 3.6.3.33), encoded by CLPA_RS06920 and CLPA_RS17420.
- Phosphoenolpyruvate [cytosol] + GLUM [extracellular space] <=> Pyruvate [cytosol] + D-Glucosamine phosphate [cytosol]. D-glucosamine transport via PEP:Pyr PTS, encoded by CLPA_RS17645.
- Phosphoenolpyruvate [cytosol] + D-Fructose [extracellular space] <=> Pyruvate [cytosol] + D-fructose-1-phosphate [cytosol]. D-fructose transport via PEP:Pyr PTS, encoded by CLPA_RS19425 and CLPA_RS19050 and CLPA_RS17645.
- Phosphoenolpyruvate [cytosol] + D-Mannitol [extracellular space] <=> Pyruvate [cytosol] + D-mannitol-1-phosphate [cytosol]. mannitol transport via PEP:Pyr PTS, encoded by CLPA_RS14020 and CLPA_RS14010 and CLPA_RS17645.
- Phosphoenolpyruvate [cytosol] + Maltose [extracellular space] <=> Pyruvate [cytosol] + maltose-6-phosphate [cytosol]. maltose transport via PEP:Pyr PTS, encoded by CLPA_RS15545 and CLPA_RS17645 and CLPA_RS09180.
- Phosphoenolpyruvate [cytosol] + Sucrose [extracellular space] <=> Pyruvate [cytosol] + 6-Phosphosucrose [cytosol]. sucrose transport via PEP:Pyr PTS, encoded by CLPA_RS17645 and CLPA_RS14515.
- Phosphoenolpyruvate [cytosol] + Dulcose [extracellular space] <=> Pyruvate [cytosol] + Galactitol 1-phosphate [cytosol]. Galactitol transport via PEP:Pyr PTS, encoded by CLPA_RS02865 and CLPA_RS17645 and CLPA_RS02870.
- Phosphoenolpyruvate [cytosol] + N-Acetyl-D-glucosamine [extracellular space] <=> Pyruvate [cytosol] + N-Acetyl-D-glucosamine 6-phosphate [cytosol]. N-Acetyl-D-glucosamine transport via PEP:Pyr PTS, encoded by CLPA_RS17645.
- Phosphoenolpyruvate [cytosol] + Ursin [extracellular space] <=> Pyruvate [cytosol] + Arbutin-6P [cytosol]. arbutin transport via PEP:Pyr PTS, encoded by CLPA_RS02685 and CLPA_RS17645.
- Phosphoenolpyruvate [cytosol] + Sorbitol [extracellular space] <=> Pyruvate [cytosol] + Sorbitol 6-phosphate [cytosol]. D-sorbitol transport via PEP:Pyr PTS, encoded by CLPA_RS13975 and CLPA_RS17645 and CLPA_RS13985 and CLPA_RS13980.
- Phosphoenolpyruvate [cytosol] + D-Mannose [extracellular space] <=> Pyruvate [cytosol] + D-mannose-6-phosphate [cytosol]. D-mannose transport via PEP:Pyr PTS, encoded by (CLPA_RS15470 and CLPA_RS17610) or (CLPA_RS14100 and CLPA_RS15485 and CLPA_RS15480 and CLPA_RS17645 and CLPA_RS17620 and CLPA_RS15475 and CLPA_RS14095 and CLPA_RS14090 and CLPA_RS17630 and CLPA_RS17615).
- D-Glucose [extracellular space] + Phosphoenolpyruvate [cytosol] <=> Pyruvate [cytosol] + D-glucose-6-phosphate [cytosol]. D-glucose transport via PEP:Pyr PTS, encoded by (CLPA_RS00600 and CLPA_RS08425) or (CLPA_RS17645 and CLPA_RS00600 and CLPA_RS08425) or (CLPA_RS15545 and CLPA_RS09180).
- Phosphoenolpyruvate [cytosol] + TRHL [extracellular space] <=> Pyruvate [cytosol] + Trehalose 6-phosphate [cytosol]. trehalose transport via PEP:Pyr PTS, encoded by CLPA_RS01795 and CLPA_RS17645.
- H2O [cytosol] + ATP [cytosol] + Glycerol-3-phosphate [extracellular space] => ADP [cytosol] + Phosphate [cytosol] + H+ [cytosol] + Glycerol-3-phosphate [cytosol]. ATP phosphohydrolase (glycerol-3-phosphate-importing) (EC 3.6.3.20, 7.6.2.j), encoded by (CLPA_RS02625 and CLPA_RS14445) or CLPA_RS14450 or CLPA_RS02615.
- H+ [extracellular space] + L-Idonate [extracellular space] <=> H+ [cytosol] + L-Idonate [cytosol]. L-idonate transport via proton symport, reversible (EC 3.6.3.-), encoded by CLPA_RS19505.
- H+ [extracellular space] + GLCN [extracellular space] <=> H+ [cytosol] + GLCN [cytosol]. D-gluconate transport via proton symport, reversible, encoded by CLPA_RS19505 or CLPA_RS19515.
- H2O [cytosol] + ATP [cytosol] + L-Methionine [extracellular space] => ADP [cytosol] + Phosphate [cytosol] + L-Methionine [cytosol] + H+ [cytosol]. nonpolar-amino-acid-transporting ATPase (EC 3.6.3.22), encoded by CLPA_RS14395 and CLPA_RS14405.
- H2O [cytosol] + ATP [cytosol] + ethanesulfonate [extracellular space] => ADP [cytosol] + Phosphate [cytosol] + H+ [cytosol] + ethanesulfonate [cytosol]. ethanesulfonate transport via ABC system, encoded by CLPA_RS16325 and CLPA_RS14710 and CLPA_RS15160 and CLPA_RS16425 and CLPA_RS16330 and CLPA_RS14715 and CLPA_RS16420 and CLPA_RS16430 and CLPA_RS15165 and CLPA_RS15150.
- H2O [cytosol] + ATP [cytosol] + Taurine [extracellular space] => ADP [cytosol] + Phosphate [cytosol] + H+ [cytosol] + Taurine [cytosol]. ATP phosphohydrolase (taurine-importing) (EC 3.6.3.36, 3.A.1.17.-), encoded by (CLPA_RS16325 and CLPA_RS14710 and CLPA_RS15160 and CLPA_RS16425 and CLPA_RS16420 and CLPA_RS14715 and CLPA_RS16430 and CLPA_RS16330 and CLPA_RS15165 and CLPA_RS15150) or (CLPA_RS14725 and CLPA_RS16385 and CLPA_RS10880).
- H+ [extracellular space] + 2-keto-3-deoxygluconate [extracellular space] <=> H+ [cytosol] + 2-keto-3-deoxygluconate [cytosol]. 2-dehydro-3-deoxy-D-gluconate transport via proton symport, reversible, encoded by CLPA_RS01970.
- H2O [cytosol] + ATP [cytosol] + Spermidine [extracellular space] => ADP [cytosol] + Phosphate [cytosol] + H+ [cytosol] + Spermidine [cytosol]. spermidine transport via ABC system (EC 3.6.3.31), encoded by CLPA_RS10580 and CLPA_RS10595 and CLPA_RS10585 and CLPA_RS10590.
- H2O [cytosol] + ATP [cytosol] + D-Methionine [extracellular space] => ADP [cytosol] + Phosphate [cytosol] + H+ [cytosol] + D-Methionine [cytosol]. D-methionine transport via ABC system (EC 7.4.2.j), encoded by CLPA_RS14395 and CLPA_RS14405.
- H2O [cytosol] + ATP [cytosol] + Putrescine [extracellular space] => ADP [cytosol] + Phosphate [cytosol] + H+ [cytosol] + Putrescine [cytosol]. putrescine transport via ABC system (EC 3.6.3.31), encoded by CLPA_RS10595 and CLPA_RS10580 and CLPA_RS10585 and CLPA_RS10590.
- H2O [cytosol] + ATP [cytosol] + L-Arabinose [extracellular space] => ADP [cytosol] + Phosphate [cytosol] + H+ [cytosol] + L-Arabinose [cytosol]. L-arabinose transport via ABC system, encoded by (CLPA_RS15355 and CLPA_RS08790 and CLPA_RS16645 and CLPA_RS15510 and CLPA_RS16640 and CLPA_RS15515 and CLPA_RS15350 and CLPA_RS08795 and CLPA_RS15505 and CLPA_RS16650) or CLPA_RS18445.
- H2O [cytosol] + ATP [cytosol] + Maltose [extracellular space] => ADP [cytosol] + Phosphate [cytosol] + H+ [cytosol] + Maltose [cytosol]. Maltose-ABC transport (EC 3.6.3.18, 3.6.3.19, 3.A.1.1.-), encoded by (CLPA_RS15355 and CLPA_RS08790 and CLPA_RS16645 and CLPA_RS15510 and CLPA_RS16640 and CLPA_RS15515 and CLPA_RS15350 and CLPA_RS08795 and CLPA_RS15505 and CLPA_RS16650) or CLPA_RS18445.
- H+ [extracellular space] + Acetoacetate [extracellular space] <=> H+ [cytosol] + Acetoacetate [cytosol]. acetoacetate transport via proton symport, encoded by CLPA_RS08765.
- H+ [extracellular space] + Butyrate [extracellular space] <=> H+ [cytosol] + Butyrate [cytosol]. Butyrate transport via proton symport, reversible, encoded by CLPA_RS08765.
- H2O [cytosol] + ATP [cytosol] + Isethionate [extracellular space] => ADP [cytosol] + Phosphate [cytosol] + H+ [cytosol] + Isethionate [cytosol]. Isethionate transport via ABC system, encoded by CLPA_RS16325 and CLPA_RS14710 and CLPA_RS15160 and CLPA_RS16425 and CLPA_RS16420 and CLPA_RS14715 and CLPA_RS16430 and CLPA_RS16330 and CLPA_RS15165 and CLPA_RS15150.
- H2O [cytosol] + ATP [cytosol] + butanesulfonate [extracellular space] => ADP [cytosol] + Phosphate [cytosol] + H+ [cytosol] + butanesulfonate [cytosol]. butanesulfonate transport via ABC system, encoded by CLPA_RS16325 and CLPA_RS14710 and CLPA_RS15160 and CLPA_RS16425 and CLPA_RS16420 and CLPA_RS16330 and CLPA_RS16430 and CLPA_RS14715 and CLPA_RS15165 and CLPA_RS15150.
- H2O [cytosol] + ATP [cytosol] + BET [extracellular space] => ADP [cytosol] + Phosphate [cytosol] + H+ [cytosol] + BET [cytosol]. Glycine betaine transport via ABC system (EC 3.A.1.12.-), encoded by CLPA_RS18610 or CLPA_RS18605.
- H2O [cytosol] + ATP [cytosol] + L-Proline [extracellular space] => ADP [cytosol] + Phosphate [cytosol] + H+ [cytosol] + L-Proline [cytosol]. nonpolar-amino-acid-transporting ATPase (EC 3.6.3.22), encoded by CLPA_RS18610 or CLPA_RS18605.
- Mn2+ [extracellular space] + H+ [extracellular space] => Mn2+ [cytosol] + H+ [cytosol]. manganese transport in via proton symport (EC 2.A.55.-.-), encoded by CLPA_RS19825 and CLPA_RS01315.
- H2O [cytosol] + ATP [cytosol] + Sulfoacetate [extracellular space] => ADP [cytosol] + Phosphate [cytosol] + H+ [cytosol] + Sulfoacetate [cytosol]. sulfoacetate transport via ABC system, encoded by CLPA_RS16325 and CLPA_RS14710 and CLPA_RS15160 and CLPA_RS16425 and CLPA_RS16330 and CLPA_RS14715 and CLPA_RS16420 and CLPA_RS16430 and CLPA_RS15165 and CLPA_RS15150.
- H2O [cytosol] + ATP [cytosol] + methanesulfonate [extracellular space] => ADP [cytosol] + Phosphate [cytosol] + H+ [cytosol] + methanesulfonate [cytosol]. methanesulfonate transport via ABC system, encoded by CLPA_RS16325 and CLPA_RS14710 and CLPA_RS15160 and CLPA_RS16425 and CLPA_RS16330 and CLPA_RS14715 and CLPA_RS16420 and CLPA_RS16430 and CLPA_RS15165 and CLPA_RS15150.
- H2O [cytosol] + ATP [cytosol] + L-Glutamine [extracellular space] => ADP [cytosol] + Phosphate [cytosol] + L-Glutamine [cytosol] + H+ [cytosol]. ATP phosphohydrolase (polar-amino-acid-importing) (EC 3.6.3.21, 7.4.2.1), encoded by CLPA_RS19190.
- H2O [cytosol] + ATP [cytosol] + D-Glucose [extracellular space] => ADP [cytosol] + Phosphate [cytosol] + D-Glucose [cytosol] + H+ [cytosol]. D-Glucose-ABC transport (EC 7.5.2.-), encoded by (CLPA_RS15355 and CLPA_RS08790 and CLPA_RS16645 and CLPA_RS15510 and CLPA_RS16640 and CLPA_RS15515 and CLPA_RS15350 and CLPA_RS15505 and CLPA_RS08795 and CLPA_RS16650) or CLPA_RS18445.